Pyruvate metabolism in Algibacter alginicilyticus HZ22
Subsystem of EMBL GEMs Algibacter alginicilyticus HZ22, a genome-scale metabolic model of Algibacter alginicilyticus HZ22. It holds 8 reactions and 8 genes.
The model file names no subsystems; reactions are grouped by the subsystem or pathway that their identifiers have in BiGG, VMH, KEGG or MetaCyc, so a group may be only a fragment of its pathway.

1. Acetate kinase (ACKr), EC 2.7.2.15
   Acetate + ATP <-> Acetyl phosphate + ADP  (cytosol)
   Genes: WP_054726670.1

2. Phosphotransacetylase (PTAr), EC 2.3.1.8
   Acetyl-CoA + Phosphate <-> Acetyl phosphate + Coenzyme A  (cytosol)
   Genes: WP_054726667.1

3. Acetyl-CoA synthetase (ACS), EC 6.2.1.1
   Acetate + ATP + Coenzyme A -> Acetyl-CoA + AMP + Diphosphate  (cytosol)
   Genes: WP_054724772.1

4. Alcohol dehydrogenase (ethanol) (ALCD2x), EC 1.1.1.71
   Ethanol + Nicotinamide adenine dinucleotide <-> Acetaldehyde + H+ + Nicotinamide adenine dinucleotide - reduced  (cytosol)
   Genes: WP_082379403.1

5. Aldose reductase (acetol) (ALR3)
   Acetol + H+ + Nicotinamide adenine dinucleotide phosphate - reduced -> (S)-Propane-1,2-diol + Nicotinamide adenine dinucleotide phosphate  (cytosol)

6. Oxaloacetate decarboxylase (OAADC), EC 4.1.1.3
   H+ + Oxaloacetate -> CO2 + Pyruvate  (cytosol)
   Genes: WP_054727008.1

7. Pyruvate formate lyase (PFL), EC 2.3.1.54
   Coenzyme A + Pyruvate -> Acetyl-CoA + Formate  (cytosol)
   Genes: WP_054726898.1 or (WP_054726898.1 and WP_054731265.1)

8. Pyruvate synthase (POR5)
   Coenzyme A + 2 Flavodoxin semi oxidized + Pyruvate -> Acetyl-CoA + CO2 + 2 Flavodoxin reduced + H+  (cytosol)
   Genes: WP_054728723.1

Genes: WP_054726670.1, WP_054724772.1, WP_082379403.1, WP_054727008.1, WP_054726898.1, WP_054731265.1, WP_054728723.1, WP_054726667.1